KBase model GCF_000165485.1: Glycolysis / Gluconeogenesis
Organism: Allostigmatella aurantiaca DW4/3-1
23 reactions and 39 genes.
The model file names no subsystems; reactions are grouped by the subsystem or pathway that their identifiers have in BiGG, VMH, KEGG or MetaCyc, so a group may be only a fragment of its pathway.

1. Salicin 6-phosphate glucohydrolase, EC 3.2.1.86
   H2O + Salicin-6P => beta-D-Glucose 6-phosphate + Saligenin  (cytosol)
   Genes: STAUR_RS06825
   KEGG R05134

2. beta-D-Glucose 6-phosphate ketol-isomerase, EC 5.3.1.9
   beta-D-Glucose 6-phosphate <=> D-fructose-6-phosphate  (cytosol)
   Genes: STAUR_RS04675
   KEGG R03321

3. ATP:beta-D-glucose 6-phosphotransferase, EC 2.7.1.1, 2.7.1.2
   ATP + beta-D-Glucose <=> ADP + H+ + beta-D-Glucose 6-phosphate  (cytosol)
   Genes: STAUR_RS35725 and STAUR_RS01985
   KEGG R01600

4. alpha-D-Glucose 6-phosphate ketol-isomerase, EC 5.1.3.15, 5.3.1.9
   D-glucose-6-phosphate <=> beta-D-Glucose 6-phosphate  (cytosol)
   Genes: STAUR_RS04675
   KEGG R02739

5. D-Glyceraldehyde-3-phosphate:NAD+ oxidoreductase(phosphorylating), EC 1.2.1.12, 1.2.1.59
   NAD + Phosphate + Glyceraldehyde3-phosphate <=> NADH + H+ + 1,3-Bisphospho-D-glycerate  (cytosol)
   Genes: STAUR_RS25785
   KEGG R01061

6. ATP:3-phospho-D-glycerate 1-phosphotransferase, EC 2.7.2.3
   ATP + 3-Phosphoglycerate <=> ADP + 1,3-Bisphospho-D-glycerate  (cytosol)
   Genes: STAUR_RS25780
   KEGG R01512

7. 3-Phospho-D-glyceroyl phosphate phosphohydrolase, EC 3.6.1.7
   H2O + 1,3-Bisphospho-D-glycerate => Phosphate + H+ + 3-Phosphoglycerate  (cytosol)
   Genes: STAUR_RS31080
   KEGG R01515

8. 2-Phospho-D-glycerate 2,3-phosphomutase, EC 5.4.2.1, 5.4.2.11, 5.4.2.12
   2-Phospho-D-glycerate <=> 3-Phosphoglycerate  (cytosol)
   Genes: STAUR_RS09035
   KEGG R01518

9. GTP:oxaloacetate carboxy-lyase (adding GTP;phosphoenolpyruvate-forming), EC 4.1.1.32
   Oxaloacetate + GTP => CO2 + GDP + Phosphoenolpyruvate  (cytosol)
   Genes: STAUR_RS09300
   KEGG R00431

10. ATP:pyruvate 2-O-phosphotransferase, EC 2.7.1.40
   ATP + Pyruvate <=> ADP + Phosphoenolpyruvate + H+  (cytosol)
   Genes: STAUR_RS33745 and STAUR_RS19845
   KEGG R00200

11. 2-phospho-D-glycerate hydro-lyase (phosphoenolpyruvate-forming), EC 4.2.1.11
   2-Phospho-D-glycerate <=> H2O + Phosphoenolpyruvate  (cytosol)
   Genes: STAUR_RS23675
   KEGG R00658

12. (S)-Lactate:NAD+ oxidoreductase, EC 1.1.1.27
   NAD + L-Lactate <=> NADH + Pyruvate + H+  (cytosol)
   Genes: STAUR_RS26295
   KEGG R00703

13. pyruvate:thiamin diphosphate acetaldehydetransferase (decarboxylating), EC 1.2.4.1, 2.2.1.6, 4.1.1.1
   Pyruvate + TPP + H+ => CO2 + 2-Hydroxyethyl-ThPP  (cytosol)
   Genes: (STAUR_RS33495 and STAUR_RS33500) or (STAUR_RS16750 and STAUR_RS16745)
   KEGG R00014

14. 2-(alpha-Hydroxyethyl)thiamine diphosphate:lipoamide, EC 1.2.4.1
   Lipoamide + 2-Hydroxyethyl-ThPP <=> TPP + S-Acetyldihydrolipoamide  (cytosol)
   Genes: STAUR_RS16750 and STAUR_RS16745
   KEGG R03270

15. acetyl-CoA:enzyme N6-(dihydrolipoyl)lysine S-acetyltransferase, EC 2.3.1.12
   Acetyl-CoA + Dihydrolipoamide <=> CoA + S-Acetyldihydrolipoamide  (cytosol)
   Genes: STAUR_RS13250 and STAUR_RS16755
   KEGG R02569

16. D-glyceraldehyde-3-phosphate aldose-ketose-isomerase, EC 5.3.1.1
   Glyceraldehyde3-phosphate <=> Glycerone-phosphate  (cytosol)
   Genes: STAUR_RS37375 and STAUR_RS25775
   KEGG R01015

17. glycogen synthase (ADPGlc), EC 2.4.1.21
   ADPglucose + glycogen(n-1) <=> ADP + Glycogen  (cytosol)
   Genes: STAUR_RS09500

18. Arbutin 6-phosphate glucohydrolase, EC 3.2.1.86
   H2O + Arbutin-6P => Quinol + beta-D-Glucose 6-phosphate  (cytosol)
   Genes: STAUR_RS06825
   KEGG R05133

19. Ethanol:NAD+ oxidoreductase, EC 1.1.1.1, 1.1.1.71
   NAD + Ethanol <=> NADH + H+ + Acetaldehyde  (cytosol)
   Genes: STAUR_RS10430 and STAUR_RS11740 and STAUR_RS06395 and STAUR_RS31035 and STAUR_RS04990 and STAUR_RS40020 and STAUR_RS00545
   KEGG R00754

20. Acetaldehyde:NAD+ oxidoreductase, EC 1.2.1.3, 1.2.1.5
   H2O + NAD + Acetaldehyde => NADH + Acetate + 2 H+  (cytosol)
   Genes: STAUR_RS07795 and STAUR_RS10610 and STAUR_RS05365 and STAUR_RS38190 and STAUR_RS38195
   KEGG R00710

21. Acetate:CoA ligase (AMP-forming), EC 6.2.1.1
   ATP + CoA + Acetate <=> PPi + AMP + Acetyl-CoA + H+  (cytosol)
   Genes: STAUR_RS16215 and STAUR_RS34720
   KEGG R00235

22. alpha-D-Glucose 1-phosphate 1,6-phosphomutase, EC 5.4.2.2, 5.4.2.5
   Glucose-1-phosphate <=> D-glucose-6-phosphate  (cytosol)
   Genes: STAUR_RS35730 and STAUR_RS14360
   KEGG R08639

23. D-glucose 1-epimerase, EC 5.1.3.3
   D-Glucose <=> beta-D-Glucose  (cytosol)
   Genes: STAUR_RS32265
   KEGG R01602

Genes: STAUR_RS16750, STAUR_RS16745, STAUR_RS33745, STAUR_RS19845, STAUR_RS06825, STAUR_RS25785, STAUR_RS07795, STAUR_RS10610, STAUR_RS05365, STAUR_RS38190, STAUR_RS38195, STAUR_RS09300, STAUR_RS04675, STAUR_RS26295, STAUR_RS37375, STAUR_RS25775, STAUR_RS09500, STAUR_RS13250, STAUR_RS16755, STAUR_RS35725, STAUR_RS01985, STAUR_RS25780, STAUR_RS09035, STAUR_RS31080, STAUR_RS10430, STAUR_RS11740, STAUR_RS06395, STAUR_RS31035, STAUR_RS04990, STAUR_RS40020, STAUR_RS00545, STAUR_RS33495, STAUR_RS33500, STAUR_RS23675, STAUR_RS16215, STAUR_RS34720, STAUR_RS35730, STAUR_RS14360, STAUR_RS32265